model_updatedBiggDatabase (BioSystemsUM/bit-analysis): genome-scale metabolic model of an organism or community that the file does not name
File model_Sthermophilus_selected_permissive.xml in the GitHub repository BioSystemsUM/bit-analysis.

The model has 1468 reactions, 1553 metabolites and 481 genes. Metabolites by compartment: cytosol 926, outside 306, extracellular space 300, wildtype staph aureus 21.
The model file names no subsystems; reactions are grouped by the subsystem or pathway that their identifiers have in BiGG, VMH, KEGG or MetaCyc, so a group may be only a fragment of its pathway.

Subsystems (reactions, genes):
- Reactions with no subsystem: 855, 391
- Transport: 415, 109
- Exchange and demand reactions: 198, 0